Cardiolipin Biosynthesis CL(18:1(9Z)/20:2(11Z,14Z)/18:4(6Z,9Z,12Z,15Z)/22:5(4Z,7Z,10Z,13Z,16Z)) (SMP0292677)

Organism: Mus musculus
Category: Metabolite Pathway / Metabolic

Summary
Cardiolipin (CL) is an important component of the inner mitochondrial membrane where it constitutes about 20% of the total lipid composition. It is essential for the optimal function of numerous enzymes that are involved in mitochondrial energy metabolism (Wikipedia). Cardiolipin biosynthesis occurs mainly in the mitochondria, but there also exists an alternative synthesis route for CDP-diacylglycerol that takes place in the endoplasmic reticulum. This second route may supplement this pathway. All membrane-localized enzymes are coloured dark green in the image. First, dihydroxyacetone phosphate (or glycerone phosphate) from glycolysis is used by the cytosolic enzyme glycerol-3-phosphate dehydrogenase [NAD(+)] to synthesize sn-glycerol 3-phosphate. Second, the mitochondrial outer membrane enzyme glycerol-3-phosphate acyltransferase esterifies an acyl-group to the sn-1 position of sn-glycerol 3-phosphate to form 1-acyl-sn-glycerol 3-phosphate (lysophosphatidic acid or LPA). Third, the enzyme 1-acyl-sn-glycerol-3-phosphate acyltransferase converts LPA into phosphatidic acid (PA or 1,2-diacyl-sn-glycerol 3-phosphate) by esterifying an acyl-group to the sn-2 position of the glycerol backbone. PA is then transferred to the inner mitochondrial membrane to continue cardiolipin synthesis. Fourth, magnesium-dependent phosphatidate cytidylyltransferase catalyzes the conversion of PA into CDP-diacylglycerol. Fifth, CDP-diacylglycerol--glycerol-3-phosphate 3-phosphatidyltransferase synthesizes phosphatidylglycerophosphate (PGP). Sixth, phosphatidylglycerophosphatase and protein-tyrosine phosphatase dephosphorylates PGP to form phosphatidylglycerol (PG). Last, cardiolipin synthase catalyzes the synthesis of cardiolipin by transferring a phosphatidyl group from a second CDP-diacylglycerol to PG. It requires a divalent metal cation cofactor.

Reactions among these elements
1. Dihydroxyacetone phosphate + NADH => Glycerol 3-phosphate + NAD; catalyst: Glycerol-3-phosphate dehydrogenase [NAD(+)], cytoplasmic (Gpd1)
2. Oleoyl-CoA + Glycerol 3-phosphate => Coenzyme A + LysoPA(18:1(9Z)/0:0); catalyst: Glycerol-3-phosphate acyltransferase (Gpam), glycerol-3-phosphate acyltransferase
3. LysoPA(18:1(9Z)/0:0) + Eicosadienoyl-CoA => Coenzyme A + PA(18:1(9Z)/20:2(11Z,14Z)); catalyst: 1-Acyl-sn-glycerol-3-phosphate acyltransferase epsilon

Proteins
Glycerol-3-phosphate dehydrogenase [NAD(+)], cytoplasmic (Gpd1, P13707); Glycerol-3-phosphate dehydrogenase [NAD(+)], cytoplasmic (Gpd1, Q5DTS5); 1-Acyl-sn-glycerol-3-phosphate acyltransferase epsilon (Agpat5, Q9D1E8); 1-acyl-sn-glycerol-3-phosphate acyltransferase epsilon (Agpat5, Q8CGN6); Phosphatidate cytidylyltransferase 2 (Cds2, Q99L43); Phosphatidate cytidylyltransferase 2 (Cds2, Q6NSU1); CDP-diacylglycerol--glycerol-3-phosphate 3-phosphatidyltransferase, mitochondrial (Pgs1, Q8BHF7); CDP-diacylglycerol--glycerol-3-phosphate 3-phosphatidyltransferase, mitochondrial (Pgs1, Q8R4R7); Phosphatidylglycerophosphatase and protein-tyrosine phosphatase 1 (Ptpmt1, Q66GT5); Phosphatidylglycerophosphatase and protein-tyrosine phosphatase 1 (Ptpmt1, Q9D622); Glycerol-3-phosphate acyltransferase; Cardiolipin synthase

Genes in the diagram
Gpam, Crls1

Metabolites
Coenzyme A; Cytidine monophosphate; Cytidine triphosphate; Dihydroxyacetone phosphate; Eicosadienoyl-CoA; Glycerol 3-phosphate; Hydrogen Ion; LysoPA(18:1(9Z)/0:0); NAD; NADH; Oleoyl-CoA; PA(18:1(9Z)/20:2(11Z,14Z)); PG(16:0/16:0); Phosphate; Pyrophosphate; Water

References
PMID 3027100, PMID 3755721, PMID 3015943, PMID 1721057, PMID 16682971, PMID 16141072